Cecum.out.p_ctg.gfa.seq.fa.len.circular.fa.009 (ParkinsonLab/ChickenGIT_modeling): acrylate degradation
Organism: an organism or community that the file does not name
3 reactions and 1 gene.

reaction | equation | compartment | EC | gene rule | PMID
3-Oxopropanoate:NAD+ oxidoreductase (decarboxylating, CoA-acetylating) | NAD + CoA + 3-Oxopropanoate -> NADH + Acetyl-CoA + CO2 | cytosol | 1.2.1.18 | Cecum_out_p_ctg_gfa_seq_fa_len_circular__186101_184662 | -
3-Oxopropanoate:NADP+ oxidoreductase (decarboxylating, CoA-acetylating) | CoA + NADP + 3-Oxopropanoate -> Acetyl-CoA + NADPH + CO2 | cytosol | 1.2.1.18 | Cecum_out_p_ctg_gfa_seq_fa_len_circular__186101_184662 | -
3-oxopropanoate:NADP+ oxidoreductase (CoA-malonylating) | CoA + NADP + 3-Oxopropanoate <-> H+ + NADPH + Malonyl-CoA | cytosol | 1.2.1.18 | Cecum_out_p_ctg_gfa_seq_fa_len_circular__186101_184662 | -